De Novo Triacylglycerol Biosynthesis TG(i-24:0/14:0/i-16:0) (SMP0111721, PW112764)

Organism: Bos taurus
Category: Metabolite Pathway / Metabolic
Propagated by homology from SMP0042559

Description:
A triglyceride (TG, triacylglycerol, TAG, or triacylglyceride) is an ester derived from glycerol and three fatty acids. Triglycerides are the main constituents of body fat in humans and other animals, as well as vegetable fat. They are also present in the blood to enable the bidirectional transference of adipose fat and blood glucose from the liver, and are a major component of human skin oils (Wikipedia). De novo biosynthesis of triglycerides is also known as the phosphatidic acid pathway, and it is mainly associated with the liver and adipose tissue. All membrane-localized enzymes are coloured dark green in the image. First, dihydroxyacetone phosphate (or glycerone phosphate) from glycolysis is used by the cytosolic enzyme glycerol-3-phosphate dehydrogenase [NAD(+)] to synthesize sn-glycerol 3-phosphate. Second, the mitochondrial outer membrane enzyme glycerol-3-phosphate acyltransferase esterifies an acyl-group to the sn-1 position of sn-glycerol 3-phosphate to form 1-acyl-sn-glycerol 3-phosphate (lysophosphatidic acid or LPA). The next three steps are localized to the endoplasmic reticulum membrane. The enzyme 1-acyl-sn-glycerol-3-phosphate acyltransferase converts LPA into phosphatidic acid (1,2-diacyl-sn-glycerol 3-phosphate) by esterifying an acyl-group to the sn-2 position of the glycerol backbone. Next, magnesium-dependent phosphatidate phosphatase catalyzes the conversion of phosphatidic acid into diacylglycerol. Last, the enzyme diacylglycerol O-acyltransferase synthesizes triacylglycerol from diacylglycerol and a fatty acyl-CoA.

Steps:
1. NADH + Dihydroxyacetone phosphate + Hydrogen Ion => NAD + Glycerol 3-phosphate; catalyst: Glycerol-3-phosphate dehydrogenase [NAD(+)], cytoplasmic (GPD1)
2. Isotetracosanoyl-CoA + Glycerol 3-phosphate => Coenzyme A + LPA(i-24:0/0:0); catalyst: Dihydroxyacetone phosphate acyltransferase (GNPAT)
3. Transport: LPA(i-24:0/0:0) [Mitochondrial Outer Membrane] => LPA(i-24:0/0:0) [Endoplasmic Reticulum Membrane]
4. LPA(i-24:0/0:0) + Tetradecanoyl-CoA => Coenzyme A + PA(i-24:0/14:0); catalyst: 1-acyl-sn-glycerol-3-phosphate acyltransferase alpha (AGPAT1)
5. Water + PA(i-24:0/14:0) => Phosphate + DG(i-24:0/14:0/0:0); catalyst: Lipin 1 (LPIN1)
6. Isohexadecanoyl-CoA + DG(i-24:0/14:0/0:0) => Coenzyme A + TG(i-24:0/14:0/i-16:0); catalyst: Diacylglycerol O-acyltransferase 1 (DGAT1)

Linked pathways:
Glycolysis via Dihydroxyacetone phosphate

Proteins:
Glycerol-3-phosphate dehydrogenase [NAD(+)], cytoplasmic (GPD1, Q5EA88); Dihydroxyacetone phosphate acyltransferase (GNPAT, A4IF87); Lipin 1 (LPIN1, E1BPE8); Diacylglycerol O-acyltransferase 1 (DGAT1, Q8MK44); 1-acyl-sn-glycerol-3-phosphate acyltransferase alpha (AGPAT1, Q95JH2)

Metabolites:
Coenzyme A; DG(i-24:0/14:0/0:0); Dihydroxyacetone phosphate; Glycerol 3-phosphate; Hydrogen Ion; Isohexadecanoyl-CoA; Isotetracosanoyl-CoA; LPA(i-24:0/0:0); NAD; NADH; PA(i-24:0/14:0); Phosphate; TG(i-24:0/14:0/i-16:0); Tetradecanoyl-CoA; Water

References:
PMID 8944226, PMID 16305752, PMID 11860120, PMID 19393038, PMID 11827942, PMID 12077321